One subsystem of Path2Models BMID000000140625, a genome-scale metabolic model of Mycoplasma pneumoniae (strain ATCC 29342 / M129): 28 reactions and 27 genes.
The model assigns no subsystems; reactions are grouped by the KEGG pathway of their KEGG reaction, so a group may be only a fragment of its pathway. Arrows are two-way because the pipeline did not curate directions.

- D-fructofuranose 1,6-bisphosphate(4-) <-> D-glyceraldehyde 3-phosphate + glycerone phosphate in the intracellular. D-fructose-1,6-bisphosphate D-glyceraldehyde-3-phosphate-lyase (glycerone-phosphate-forming) (EC 4.1.2.13), encoded by MPN025 or MetaCyc_GJ6Z_27_MONOMER.
- glycerone phosphate <-> D-glyceraldehyde 3-phosphate in the intracellular. D-glyceraldehyde-3-phosphate aldose-ketose-isomerase (EC 5.3.1.1), encoded by MPN629 or MetaCyc_GJ6Z_675_MONOMER.
- H(+) + 3-phosphonato-D-glyceroyl phosphate(4-) + NADPH <-> NADP(+) + D-glyceraldehyde 3-phosphate + phosphate in the intracellular. D-glyceraldehyde-3-phosphate:NADP+ oxidoreductase (phosphorylating) (EC 1.2.1.13, 1.2.1.59), encoded by MetaCyc_GJ6Z_459_MONOMER.
- H2O + NADP(+) + D-glyceraldehyde 3-phosphate <-> 2 H(+) + 3-phospho-D-glycerate + NADPH in the intracellular. D-glyceraldehyde 3-phosphate:NADP+ oxidoreductase (EC 1.2.1.9), encoded by MetaCyc_GJ6Z_459_MONOMER.
- 3-phospho-D-glycerate <-> 2-phospho-D-glycerate in the intracellular. 2-Phospho-D-glycerate 2,3-phosphomutase (EC 5.4.2.1, 5.4.2.4), encoded by MPN628 or MetaCyc_GJ6Z_674_MONOMER.
- H2O + phosphoenolpyruvate <-> 2-phospho-D-glycerate in the intracellular. 2-phospho-D-glycerate hydro-lyase (phosphoenolpyruvate-forming) (EC 4.2.1.11), encoded by MPN606 or MetaCyc_GJ6Z_652_MONOMER.
- 3-phosphonato-D-glyceroyl phosphate(4-) + ADP <-> 3-phospho-D-glycerate + ATP in the intracellular. ATP:3-phospho-D-glycerate 1-phosphotransferase (EC 2.7.2.3), encoded by MPN429 or MetaCyc_GJ6Z_458_MONOMER.
- H(+) + NADH(2-) + 3-phosphonato-D-glyceroyl phosphate(4-) <-> D-glyceraldehyde 3-phosphate + NAD(+) + phosphate in the intracellular. D-glyceraldehyde-3-phosphate:NAD+ oxidoreductase (phosphorylating) (EC 1.2.1.12, 1.2.1.13, 1.2.1.59), no gene assigned.
- H(+) + NADH(2-) + pyruvate <-> (S)-lactate + NAD(+) in the intracellular. (S)-Lactate:NAD+ oxidoreductase (EC 1.1.1.27), encoded by MPN674 or MetaCyc_GJ6Z_720_MONOMER.
- H(+) + NADH(2-) + Enzyme N6-(lipoyl)lysine <-> dihydrolipoylprotein + NAD(+) in the intracellular. enzyme N6-(dihydrolipoyl)lysine:NAD+ oxidoreductase (EC 1.8.1.4), encoded by MPN390 or MPN391 or MPN392 or MPN393.
- dihydrolipoylprotein + acetyl-CoA(4-) <-> CoA + [Dihydrolipoyllysine-residue acetyltransferase] S-acetyldihydrolipoyllysine in the intracellular. acetyl-CoA:enzyme N6-(dihydrolipoyl)lysine S-acetyltransferase (EC 2.3.1.12), encoded by MPN391 or MPN390 or MPN392 or MPN393.
- H(+) + [Dihydrolipoyllysine-residue acetyltransferase] S-acetyldihydrolipoyllysine + Thiamine diphosphate <-> 2-Hydroxyethyl-ThPP + Enzyme N6-(lipoyl)lysine in the intracellular. R03270 (EC 1.2.4.1), encoded by MPN392 or MPN393 or MPN390 or MPN391.
- H(+) + H(+) + pyruvate + Thiamine diphosphate <-> CO(2) + 2-Hydroxyethyl-ThPP in the intracellular. pyruvate:thiamin diphosphate acetaldehydetransferase (decarboxylating) (EC 1.2.4.1, 2.2.1.6, 4.1.1.1), encoded by MPN392 or MPN393 or MPN390 or MPN391 or MetaCyc_GJ6Z_415_MONOMER or MetaCyc_GJ6Z_416_MONOMER.
- H(+) + CO(2) + reduced ferredoxin + acetyl-CoA(4-) <-> CoA + oxidized ferredoxin + pyruvate in the intracellular. pyruvate:ferredoxin 2-oxidoreductase (CoA-acetylating) (EC 1.2.7.-, 1.2.7.1), encoded by MPN390 or MPN391 or MPN392 or MPN393.
- pyruvate + ATP <-> H(+) + ADP + phosphoenolpyruvate in the intracellular. ATP:pyruvate 2-O-phosphotransferase (EC 2.7.1.40), encoded by MPN303 or MetaCyc_GJ6Z_310_MONOMER.
- H(+) + NADH(2-) + acetaldehyde <-> ethanol + NAD(+) in the intracellular. ethanol:NAD+ oxidoreductase (EC 1.1.1.1, 1.1.1.6, 1.1.1.71, 1.1.1.78), no gene assigned.
- H(+) + D-fructofuranose 1,6-bisphosphate(4-) + ADP <-> ATP + beta-D-fructofuranose 6-phosphate(2-) in the intracellular. ATP:D-fructose-6-phosphate 1-phosphotransferase (EC 2.7.1.11), encoded by MPN302 or MetaCyc_GJ6Z_309_MONOMER.
- beta-D-fructofuranose 6-phosphate(2-) <-> alpha-D-glucose 6-phosphate(2-) in the intracellular. alpha-D-Glucose 6-phosphate ketol-isomerase (EC 5.3.1.9), encoded by MPN250 or MetaCyc_GJ6Z_257_MONOMER.
- 2 H(+) + alpha-D-glucose 6-phosphate(2-) + Protein histidine <-> D-glucopyranose + Protein N(pi)-phospho-L-histidine in the intracellular. Protein-N(pai)-phosphohistidine:sugar N(pai)-phosphotransferase (EC 2.7.1.69), encoded by MPN207.
- 2 H(+) + arbutin 6-phosphate + Protein histidine <-> hydroquinone O-beta-D-glucopyranoside + Protein N(pi)-phospho-L-histidine in the intracellular. Protein-N(pai)-phosphohistidine:sugar N(pai)-phosphotransferase (EC 2.7.1.69), encoded by MPN207.
- 2 H(+) + salicin-6-phosphate + Protein histidine <-> salicin + Protein N(pi)-phospho-L-histidine in the intracellular. Protein-N(pai)-phosphohistidine:sugar N(pai)-phosphotransferase (EC 2.7.1.69), encoded by MPN207.
- alpha-D-glucose 6-phosphate(2-) <-> beta-D-glucose 6-phosphate(2-) in the intracellular. alpha-D-Glucose 6-phosphate ketol-isomerase (EC 5.1.3.15, 5.3.1.9), encoded by MPN250.
- beta-D-fructofuranose 6-phosphate(2-) <-> beta-D-glucose 6-phosphate(2-) in the intracellular. D-glucose-6-phosphate aldose-ketose-isomerase (EC 5.3.1.9), encoded by MPN250 or MetaCyc_GJ6Z_257_MONOMER.
- H(+) + beta-D-glucose 6-phosphate(2-) + ADP <-> beta-D-glucose + ATP in the intracellular. ATP:beta-D-glucose 6-phosphotransferase (EC 2.7.1.1, 2.7.1.2), no gene assigned.
- beta-D-glucose <-> alpha-D-glucose in the intracellular. D-glucose 1-epimerase (EC 5.1.3.3), no gene assigned.
- alpha-D-glucose 6-phosphate(2-) <-> alpha-D-glucose 1-phosphate(2-) in the intracellular. alpha-D-Glucose 1-phosphate 1,6-phosphomutase (EC 5.4.2.10, 5.4.2.2, 5.4.2.5, 5.4.2.6, 5.4.2.8), encoded by MetaCyc_GJ6Z_68_MONOMER.
- H2O + D-fructofuranose 1,6-bisphosphate(4-) <-> beta-D-fructofuranose 6-phosphate(2-) + phosphate in the intracellular. D-Fructose-1,6-bisphosphate 1-phosphohydrolase (EC 3.1.3.11), encoded by MPN302.
- H(+) + AMP + D-fructofuranose 1,6-bisphosphate(4-) <-> ADP + beta-D-fructofuranose 6-phosphate(2-) in the intracellular. ADP:D-fructose-6-phosphate 1-phosphotransferase (EC 2.7.1.146), encoded by MPN302.

Genes: MPN025, MetaCyc_GJ6Z_27_MONOMER, MPN392, MPN393, MPN390, MPN391, MetaCyc_GJ6Z_415_MONOMER, MetaCyc_GJ6Z_416_MONOMER, MPN674, MetaCyc_GJ6Z_720_MONOMER, MPN303, MetaCyc_GJ6Z_310_MONOMER, MPN606, MetaCyc_GJ6Z_652_MONOMER, MPN628, MetaCyc_GJ6Z_674_MONOMER, MPN629, MetaCyc_GJ6Z_675_MONOMER, MPN302, MetaCyc_GJ6Z_309_MONOMER, MPN207, MPN250, MetaCyc_GJ6Z_257_MONOMER, MPN429, MetaCyc_GJ6Z_458_MONOMER, MetaCyc_GJ6Z_68_MONOMER, MetaCyc_GJ6Z_459_MONOMER

Subsystem: Glycolysis / Gluconeogenesis